Propanoate metabolism in Escherichia coli KTE37
Subsystem of AGORA2 Escherichia coli KTE37, a genome-scale metabolic model of Escherichia coli KTE37, version 2.01. It holds 15 reactions and 24 genes.

- 2-Hydroxybutyrate + Nicotinamide adenine dinucleotide <-> 2-Oxobutanoate + proton + Nicotinamide adenine dinucleotide - reduced in the cytosol. 2-Hydroxybutyrate:NAD+ Oxidoreductase (EC 1.1.1.27), encoded by WG5_RS19340. Rhea 36374; KEGG R01000; MetaNetX MNXR94796.
- 2-Oxobutanoate + Coenzyme A -> Formate + Propanoyl-CoA in the cytosol. 2-Oxobutanoate formate lyase (EC 2.3.1.54), encoded by (WG5_RS17490 or WG5_RS21830 or WG5_RS15425 or WG5_RS11310 or WG5_RS03120) or WG5_RS21830. MetaNetX MNXR3938.
- Water + Oxaloacetate + Propanoyl-CoA -> 2-methylcitrate(3-) + Coenzyme A + proton in the cytosol. 2-Methylcitrate Synthase (EC 2.3.3.5), encoded by WG5_RS17190. Rhea 23783; KEGG R00931; MetaNetX MNXR101417.
- 2-methylcitrate(3-) -> (Z)-but-2-ene-1,2,3-tricarboxylate + Water in the cytosol. 2-methylcitrate dehydratase (EC 4.2.1.79), no gene assigned. MetaNetX MNXR33677.
- (Z)-but-2-ene-1,2,3-tricarboxylate + Water -> (2S,3R)-3-hydroxybutane-1,2,3-tricarboxylate in the cytosol. 2-methylisocitrate dehydratase (EC 4.2.1.99), no gene assigned.
- (2S,3R)-3-hydroxybutane-1,2,3-tricarboxylate <-> Pyruvate + Succinate in the cytosol. methylisocitrate lyase (EC 4.1.3.30), no gene assigned. MetaNetX MNXR3442.
- Malonyl-CoA + Pyruvate <-> Acetyl-CoA + Oxaloacetate in the cytosol. Malonyl CoA pyruvate carboxytransferase, encoded by WG5_RS15695. MetaNetX MNXR14578.
- (S)-methylmalonyl-CoA(5-) + Pyruvate <-> Oxaloacetate + Propanoyl-CoA in the cytosol. S 2 Methyl 3 oxopropanoyl CoA pyruvate carboxyltransferase, encoded by WG5_RS15695. MetaNetX MNXR84576.
- hydrogenphosphate + Propanoyl-CoA -> Coenzyme A + Propanoyl phosphate in the cytosol. Phosphate acetyltransferase (EC 2.3.1.8), encoded by WP_001571703.1 or WG5_RS01690. MetaNetX MNXR4501.
- ADP + Propanoyl phosphate <-> ATP + Propionate in the cytosol. Propionate kinase (EC 2.7.2.1), encoded by (WP_000095707.1 or WG5_RS01695 or WG5_RS21825 or WG5_RS15455) or (WG5_RS21825 or WG5_RS15455) or (WG5_RS21825 or WG5_RS15455). MetaNetX MNXR4375.
- ATP + Coenzyme A + Propionate -> ADP + hydrogenphosphate + Propanoyl-CoA in the cytosol. Acetate Coenzyme A Ligase (ADP-Forming) (EC 6.2.1.13), encoded by unknown gene and (WG5_RS16850 or WP_016235859.1). MetaNetX MNXR95221.
- 3-hydroxypropionate + Nicotinamide adenine dinucleotide <-> proton + 3-oxopropanoate + Nicotinamide adenine dinucleotide - reduced in the cytosol. 3-Hydroxypropionate Dehydrogenase (EC 1.1.1.59), encoded by WG5_RS08310. MetaNetX MNXR161.
- Coenzyme A + 3-oxopropanoate + Nicotinamide adenine dinucleotide phosphate <-> proton + Malonyl-CoA + Nicotinamide adenine dinucleotide phosphate - reduced in the cytosol. 3-Oxopropanoate:NADP+ oxidoreductase (decarboxylating, CoA-acetylating), encoded by WP_000799956.1 or WG5_RS20360 or WP_001289165.1. MetaNetX MNXR8994.
- Acetoacetate + ATP + Coenzyme A -> Acetoacetyl-CoA + AMP + Diphosphate in the cytosol. Acetoacetyl Coenzyme A:Acetate Coa-Transferase (EC 6.2.1.16), encoded by unknown gene and (WG5_RS06950 or WP_032142809.1). Rhea 16120; KEGG R01357; MetaNetX MNXR95136.
- Succinyl-CoA <-> (R)-methylmalonyl-CoA(5-) in the cytosol. Methylmalonyl-CoA mutase (EC 5.4.99.2), encoded by WP_001571864.1 or WG5_RS23280. MetaNetX MNXR3604.

Genes: WG5_RS19340, WG5_RS08310, WG5_RS06950, WP_032142809.1, WG5_RS16850, WP_016235859.1, WG5_RS15695, WG5_RS17190, WP_001571864.1, WG5_RS23280, WP_000799956.1, WG5_RS20360, WP_001289165.1, WG5_RS17490, WG5_RS21830, WG5_RS15425, WG5_RS11310, WG5_RS03120, WP_000095707.1, WG5_RS01695, WG5_RS21825, WG5_RS15455, WP_001571703.1, WG5_RS01690